model_uvarum (saranicolesousa/S4WC): Transport, extracellular
Organism: an organism or community that the file does not name
103 reactions and 62 genes.
The model file names no subsystems; reactions are grouped by the subsystem or pathway that their identifiers have in BiGG, VMH, KEGG or MetaCyc, so a group may be only a fragment of its pathway.

1. 2 hydroxybutyrate cotransport with proton (2HBt2)
   2-Hydroxybutyrate [extracellular space] + H+ [extracellular space] <-> 2-Hydroxybutyrate [cytosol] + H+ [cytosol]
   MetaNetX MNXR141019

2. 2 Methylbutanal transport  extracellular (2MBALDt)
   2-methylbutyraldehyde [cytosol] <-> 2-methylbutyraldehyde [extracellular space]
   MetaNetX MNXR94809

3. 2 methyl 1 butanol transport  extracellular (2MBTOHt)
   2-methyl-1-butanol [cytosol] <-> 2-methyl-1-butanol [extracellular space]
   MetaNetX MNXR94810

4. 2 methylpropanal transport  extracellular (2MPPALt)
   2-methylpropanal [cytosol] <-> 2-methylpropanal [extracellular space]
   MetaNetX MNXR94812

5. Acetaldehyde reversible transport (ACALDt)
   Acetaldehyde [extracellular space] <-> Acetaldehyde [cytosol]
   MetaNetX MNXR95212

6. Acetic ester transport  extracellular (ACEStm)
   Acetic ester [mitochondria] -> Acetic ester [cytosol]
   MetaNetX MNXR95229

7. Acetic ester transport  extracellular (ACESt)
   Acetic ester [cytosol] -> Acetic ester [extracellular space]
   MetaNetX MNXR95229

8. 2 phenylethanol reversible transport (2PHETOHt)
   2-phenylethanol [extracellular space] <-> 2-phenylethanol [cytosol]
   MetaNetX MNXR94828

9. L alanine reversible transport via proton symport (ALAt2r)
   L-Alanine [extracellular space] + H+ [extracellular space] <-> L-Alanine [cytosol] + H+ [cytosol]
   Genes: GMM40400.1 or GMM39367.1 or GMM39368.1 or GMM39375.1 or GMM39522.1 or GMM39523.1 or GMM39817.1 or GMM39819.1 or GMM41903.1
   Rhea 29446, 29444; MetaNetX MNXR95704

10. Acetate reversible transport via proton symport (ACt2r)
   Acetate [extracellular space] + H+ [extracellular space] <-> Acetate [cytosol] + H+ [cytosol]
   Genes: GMM40310.1
   MetaNetX MNXR95429

11. Acetate transporter (ACtr)
   Acetate [extracellular space] <-> Acetate [cytosol]
   Genes: GMM41339.1 or GMM41338.1
   Rhea 27817, 27814; MetaNetX MNXR95431

12. 2 Isopropylmalate transport (3C3HMPt)
   3-Carboxy-3-hydroxy-4-methylpentanoate [cytosol] <-> 3-Carboxy-3-hydroxy-4-methylpentanoate [extracellular space]
   MetaNetX MNXR94858

13. Adenine transport in via proton symport (ADEt2)
   Adenine [extracellular space] + H+ [extracellular space] -> Adenine [cytosol] + H+ [cytosol]
   Genes: FCY2 [GMM39618.1]
   Rhea 28722, 28720; MetaNetX MNXR95446

14. Allantoate transport via proton symport (ALLTTt2)
   Allantoate [extracellular space] + H+ [extracellular space] -> Allantoate [cytosol] + H+ [cytosol]
   Genes: GMM42478.1
   MetaNetX MNXR95773

15. D-arabinose reversible transport (ARAB_Dt)
   D-Arabinose [extracellular space] <-> D-Arabinose [cytosol]
   MetaNetX MNXR95912

16. L arabinoase extracellular transport (ARAB_Lt)
   L-Arabinose [extracellular space] <-> L-Arabinose [cytosol]
   MetaNetX MNXR95913

17. Biotin uptake (BTNt2i)
   Biotin [extracellular space] + H+ [extracellular space] -> Biotin [cytosol] + H+ [cytosol]
   Genes: VHT1 [GMM40145.1]
   MetaNetX MNXR96334

18. L arganine reversible transport via proton symport (ARGt2r)
   L-Arginine [extracellular space] + H+ [extracellular space] <-> L-Arginine [cytosol] + H+ [cytosol]
   Genes: GMM40400.1 or GMM39367.1 or GMM39368.1 or GMM39375.1 or GMM39522.1 or GMM39523.1 or GMM39817.1 or GMM39819.1 or GMM41903.1
   MetaNetX MNXR95953

19. 3 methylbutanal transport  extracellular (3MBALDt)
   3-Methylbutanal [cytosol] <-> 3-Methylbutanal [extracellular space]
   MetaNetX MNXR137944

20. Uridine facilated transport in cytosol (URIt)
   Uridine [extracellular space] -> Uridine [cytosol]
   Genes: FUN26 [GMM42608.1]
   MetaNetX MNXR105165

21. Adenosine facilated transport in cytosol (ADNt)
   Adenosine [extracellular space] -> Adenosine [cytosol]
   Genes: FUN26 [GMM42608.1]
   MetaNetX MNXR95460

22. 3mop reversible trasport (3MOPt)
   (S)-3-Methyl-2-oxopentanoate [extracellular space] <-> (S)-3-Methyl-2-oxopentanoate [cytosol]
   MetaNetX MNXR94926

23. ATPase  cytosolic (Habc1), EC 3.6.1.5, 3.6.3.34, 3.6.3.20, 3.6.3.53, 3.6.3.8, 3.6.3.32, 3.6.4.12, 3.6.3.48, 3.6.3.40, 3.6.3.9, 3.6.3.23, 3.6.3.22, 3.6.3.54, 3.6.1.8, 3.6.3.29, 3.6.3.17, 3.6.3.50, 3.6.3.39, 3.6.3.19, 3.6.3.4, 3.6.3.35, 3.6.3.16, 3.6.4.4, 3.6.3.37, 3.6.4.8, 3.6.3.31, 3.6.3.6, 3.6.4.5, 3.6.3.52, 3.6.3.2, 3.6.3.14, 3.6.3.51, 3.6.3.25, 3.6.3.38, 3.6.3.33, 3.6.3.43, 3.6.4.10, 3.6.4.13, 3.6.3.3, 3.6.3.10, 3.6.3.24, 3.6.3.44, 3.6.3.15, 3.6.3.5, 3.6.1.3, 3.6.1.15, 3.6.4.2, 3.6.4.3, 3.6.3.42, 3.6.3.11, 3.6.3.28, 3.6.3.30, 3.6.4.11, 3.6.3.47, 3.6.4.6, 3.6.3.36, 3.6.3.21, 3.6.3.12, 3.6.3.18, 3.6.3.26, 3.6.3.27, 3.6.3.7, 3.6.4.9, 3.6.4.7, 3.6.3.46, 3.6.3.41, 3.6.3.49
   ATP [cytosol] + H2O [cytosol] + H+ [cytosol] -> ADP [cytosol] + H+ [extracellular space] + Phosphate [cytosol]
   Genes: PMA1 [GMM40673.1]
   Rhea 13066, 13065; KEGG R00086; MetaNetX MNXR96131

24. Choline transport via proton symport (CHLt2)
   Choline [extracellular space] + H+ [extracellular space] -> Choline [cytosol] + H+ [cytosol]
   Genes: HNM1 [GMM42638.1]
   Rhea 28843, 28845; MetaNetX MNXR96692

25. CO2 transporter via diffusion (CO2t)
   CO2 [cytosol] -> CO2 [extracellular space]
   MetaNetX MNXR96810

26. Citrate reversible transport via symport (CITt2r)
   Citrate [cytosol] + H+ [cytosol] -> Citrate [extracellular space] + H+ [extracellular space]
   Rhea 32126, 32123; MetaNetX MNXR96746

27. Deoxycytidine transport in via proton symport (DCYTt2)
   Deoxycytidine [extracellular space] + H+ [extracellular space] -> Deoxycytidine [cytosol] + H+ [cytosol]
   Rhea 29975, 29976; MetaNetX MNXR97209

28. Deoxyguanosine transport in via proton symport (DGSNt2)
   Deoxyguanosine [extracellular space] + H+ [extracellular space] -> Deoxyguanosine [cytosol] + H+ [cytosol]
   MetaNetX MNXR97325

29. L cysteine reversible transport via proton symport (CYSt2r)
   L-Cysteine [extracellular space] + H+ [extracellular space] <-> L-Cysteine [cytosol] + H+ [cytosol]
   Genes: GMM39367.1 or GMM39368.1 or GMM39375.1 or GMM39522.1 or GMM39523.1 or GMM39817.1 or GMM39819.1 or GMM41903.1
   MetaNetX MNXR97027

30. Deoxyadenosine transport in via proton symport (DADNt2)
   Deoxyadenosine [extracellular space] + H+ [extracellular space] -> Deoxyadenosine [cytosol] + H+ [cytosol]
   Rhea 29982, 29979; MetaNetX MNXR97080

31. DTTP reversible uniport (DTTPt)
   dTTP [extracellular space] <-> dTTP [cytosol]
   MetaNetX MNXR97810

32. Deoxyuridine transport in via proton symport (DURIt2)
   Deoxyuridine [extracellular space] + H+ [extracellular space] -> Deoxyuridine [cytosol] + H+ [cytosol]
   Rhea 29970, 29969; MetaNetX MNXR97820

33. D lactate transport via proton symport (D_LACt2)
   H+ [extracellular space] + D-Lactate [extracellular space] <-> H+ [cytosol] + D-Lactate [cytosol]
   Genes: GMM43077.1
   MetaNetX MNXR97838

34. 5 Aminolevulinate transport in via proton symport (5AOPt2)
   5-Amino-4-oxopentanoate [extracellular space] + H+ [extracellular space] -> 5-Amino-4-oxopentanoate [cytosol] + H+ [cytosol]
   Genes: GMM39382.1
   MetaNetX MNXR95061

35. Ethanol reversible transport (ETOHt)
   Ethanol [cytosol] -> Ethanol [extracellular space]
   Rhea 35269, 35267; MetaNetX MNXR97980

36. 4 aminobutyrate reversible transport in via proton symport (ABUTt2r)
   4-Aminobutanoate [extracellular space] + H+ [extracellular space] <-> 4-Aminobutanoate [cytosol] + H+ [cytosol]
   Genes: GMM39382.1
   Rhea 28916, 28917; MetaNetX MNXR94994

37. L arabinitol transport via passive diffusion (ABTt)
   L-Arabinitol [extracellular space] <-> L-Arabinitol [cytosol]
   MetaNetX MNXR95190

38. Putrescine transport via proton symport (PTRCt2)
   H+ [extracellular space] + Putrescine [extracellular space] <-> H+ [cytosol] + Putrescine [cytosol]
   Genes: GMM40400.1 or GMM39367.1 or GMM39368.1 or GMM39375.1 or GMM39522.1 or GMM39523.1 or GMM39817.1 or GMM39819.1 or GMM41903.1 or GMM39382.1
   Rhea 28891, 28892; MetaNetX MNXR103340

39. Spermidine transport via proton symport (SPMDt2)
   H+ [extracellular space] + Spermidine [extracellular space] <-> H+ [cytosol] + Spermidine [cytosol]
   Genes: GMM40400.1 or GMM39367.1 or GMM39368.1 or GMM39375.1 or GMM39522.1 or GMM39523.1 or GMM39817.1 or GMM39819.1 or GMM41903.1
   MetaNetX MNXR104496

40. Glycero 3 phospho 1 inositol transport  extracellular to cytosol (G3PIt)
   Sn-Glycero-3-phospho-1-inositol [extracellular space] <-> Sn-Glycero-3-phospho-1-inositol [cytosol]
   Genes: GMM42158.1
   Rhea 32918, 32917; MetaNetX MNXR99888

41. Glyoxylate transport (GLXt)
   Glyoxylate [cytosol] <-> Glyoxylate [extracellular space]
   Rhea 29726, 29724; MetaNetX MNXR100306

42. D glucosamine 6 phosphate reversible uniport (GAM6Pt)
   D-Glucosamine 6-phosphate [extracellular space] <-> D-Glucosamine 6-phosphate [cytosol]
   MetaNetX MNXR100031

43. Glycoaldehydye reversible transport (GCALDt)
   Glycolaldehyde [extracellular space] <-> Glycolaldehyde [cytosol]
   MetaNetX MNXR100061

44. Glycine reversible transport via proton symport (GLYt2r)
   Glycine [extracellular space] + H+ [extracellular space] <-> Glycine [cytosol] + H+ [cytosol]
   Genes: GMM39367.1 or GMM39368.1 or GMM39375.1 or GMM39522.1 or GMM39523.1 or GMM39817.1 or GMM39819.1 or GMM41903.1
   Rhea 28901, 28902; MetaNetX MNXR100368

45. Guanosine transport in via proton symport (GSNt2)
   Guanosine [extracellular space] + H+ [extracellular space] -> Guanosine [cytosol] + H+ [cytosol]
   MetaNetX MNXR100434

46. Oxidized glutathione irreversible uniport (GTHOXti)
   Oxidized glutathione [extracellular space] -> Oxidized glutathione [cytosol]
   MetaNetX MNXR100443

47. Glutathione transport (GTHRDt2)
   Reduced glutathione [extracellular space] + H+ [extracellular space] -> Reduced glutathione [cytosol] + H+ [cytosol]
   Genes: GMM39626.1 or GMM39627.1 or GMM39628.1 or GMM39629.1
   MetaNetX MNXR100449

48. D-glucose transport via proton symport (GLCt2)
   D-Glucose [extracellular space] + H+ [extracellular space] -> D-Glucose [cytosol] + H+ [cytosol]
   Genes: GMM39585.1
   MetaNetX MNXR100238

49. Glucose transport  uniport (GLCt)
   D-Glucose [extracellular space] -> D-Glucose [cytosol]
   Genes: GMM42337.1 or GMM40657.1 or GMM43113.1 or GMM42338.1 or GMM42339.1
   MetaNetX MNXR100188

50. O2St transport (O2St)
   Superoxide anion [mitochondria] <-> Superoxide anion [cytosol]

51. L glutamine reversible transport via proton symport (GLNt2r)
   L-Glutamine [extracellular space] + H+ [extracellular space] <-> L-Glutamine [cytosol] + H+ [cytosol]
   Genes: GMM40399.1 or GMM40398.1 or GMM40401.1 or GMM40402.1
   MetaNetX MNXR100260

52. Guanine reversible transport via proton symport (GUAt2r)
   Guanine [extracellular space] + H+ [extracellular space] <-> Guanine [cytosol] + H+ [cytosol]
   Genes: FCY2 [GMM39618.1]
   MetaNetX MNXR100466

53. H2O transport via diffusion (H2Ot)
   H2O [extracellular space] <-> H2O [cytosol]
   Genes: AQY2 [GMM39695.1]
   Rhea 29668, 29669; MetaNetX MNXR98641

54. Iron  II  transport (FE2t)
   Fe2+ [extracellular space] -> Fe2+ [cytosol]
   Genes: GMM42735.1 or GMM39785.1 or GMM39956.1
   Rhea 28488, 28487; MetaNetX MNXR99505

55. Iron  II  transport (FE2tv)
   Fe2+ [cytosol] -> Fe2+ [vacuole]
   Genes: GMM41842.1
   Rhea 28488, 28487; MetaNetX MNXR99505

56. Hexadecanoate  n C160  transport in via uniport (HDCAt)
   Hexadecanoate (n-C16:0) [extracellular space] <-> Hexadecanoate (n-C16:0) [cytosol]
   Rhea 45257, 45256; MetaNetX MNXR99101

57. Hexadecenoate  n C161  transport in via uniport (HDCEAt)
   Hexadecenoate (n-C16:1) [extracellular space] <-> Hexadecenoate (n-C16:1) [cytosol]
   MetaNetX MNXR99102

58. Tryptophol transport  extracellular (IND3ETHt)
   Indole 3-ethanol [cytosol] <-> Indole 3-ethanol [extracellular space]
   MetaNetX MNXR100834

59. Hypoxanthine reversible transport via proton symport (HXANt2r)
   H+ [extracellular space] + Hypoxanthine [extracellular space] <-> H+ [cytosol] + Hypoxanthine [cytosol]
   Genes: FCY2 [GMM39618.1]
   MetaNetX MNXR100748

60. Isoamyl acetate transport  extracellular (IAMACt)
   Isoamyl acetate [cytosol] -> Isoamyl acetate [extracellular space]
   MetaNetX MNXR100774

61. Isoamyl alcohol transport  extracellular (IAMOHt)
   Isoamyl alcohol [cytosol] <-> Isoamyl alcohol [extracellular space]
   MetaNetX MNXR100775

62. Isobutyl acetate transport  extracellular (IBUTACt)
   Isobutyl acetate [cytosol] -> Isobutyl acetate [extracellular space]
   MetaNetX MNXR100779

63. Isobutyl alcohol transport  extracellular (IBUTOHt)
   Isobutyl alcohol [cytosol] <-> Isobutyl alcohol [extracellular space]
   MetaNetX MNXR100780

64. Potassium reversible transport  via proton symport (Kt2r)
   H+ [extracellular space] + Potassium [extracellular space] <-> H+ [cytosol] + Potassium [cytosol]
   Genes: GMM42549.1
   Rhea 28490, 28493; MetaNetX MNXR100951

65. N N bisformyl dityrosine transport  extracellular (NFORTYRt)
   N,N-bisformyl dityrosine [cytosol] -> N,N-bisformyl dityrosine [extracellular space]
   Genes: GMM41820.1
   MetaNetX MNXR101946

66. Formate transport via diffusion (FORt)
   Formate [extracellular space] <-> Formate [cytosol]
   Rhea 29681, 29680; MetaNetX MNXR99620

67. Ammonia transport via proton antiport (NH4t3)
   H+ [extracellular space] + Ammonium [cytosol] <-> H+ [cytosol] + Ammonium [extracellular space]
   Genes: none (spontaneous)
   MetaNetX MNXR101953

68. L lysine reversible transport via proton symport (LYSt2r)
   H+ [extracellular space] + L-Lysine [extracellular space] <-> H+ [cytosol] + L-Lysine [cytosol]
   Genes: CAN1 [GMM40363.1]
   Rhea 28913, 28914; MetaNetX MNXR101266

69. L lactate reversible transport via proton symport (L_LACt2r)
   H+ [extracellular space] + L-Lactate [extracellular space] <-> H+ [cytosol] + L-Lactate [cytosol]
   Genes: GMM43077.1
   Rhea 29418, 29415; MetaNetX MNXR101277

70. D mannose transport in via proton symport (MANt2)
   H+ [extracellular space] + D-Mannose [extracellular space] -> H+ [cytosol] + D-Mannose [cytosol]
   Genes: GMM41212.1 or GMM39689.1 or GMM42336.1
   MetaNetX MNXR101403

71. D fructose transport in via proton symport (FRUt2)
   D-Fructose [extracellular space] + H+ [extracellular space] -> D-Fructose [cytosol] + H+ [cytosol]
   Genes: GMM42336.1 or GMM41212.1 or GMM39689.1
   MetaNetX MNXR99664

72. Ethanolamine transport in via proton symport (ETHAt2)
   Ethanolamine [extracellular space] + H+ [extracellular space] -> Ethanolamine [cytosol] + H+ [cytosol]
   Genes: HNM1 [GMM42638.1]
   MetaNetX MNXR97975

73. L methionine reversible transport via proton symport (METt2r)
   H+ [extracellular space] + L-Methionine [extracellular space] <-> H+ [cytosol] + L-Methionine [cytosol]
   Genes: GMM39367.1 or GMM39368.1 or GMM39375.1 or GMM39522.1 or GMM39523.1 or GMM39817.1 or GMM39819.1 or MUP1 [GMM41370.1] or GMM41903.1
   MetaNetX MNXR101490

74. Sodium proton antiporter  HNA is 11 (NAt3)
   H+ [extracellular space] + Sodium [cytosol] <-> H+ [cytosol] + Sodium [extracellular space]
   Genes: GMM40349.1 or GMM40513.1 or GMM40458.1 or GMM42013.1
   Rhea 29422, 29420; MetaNetX MNXR101803

75. Ammonia reversible transport (NH4t)
   Ammonium [extracellular space] <-> Ammonium [cytosol]
   Genes: MEP2 [GMM42425.1]
   Rhea 28749, 28748; MetaNetX MNXR101950

76. Nmntp (NMNTP)
   H+ [extracellular space] + NMN [extracellular space] -> H+ [cytosol] + NMN [cytosol]
   MetaNetX MNXR101973

77. Glycero 3 phosphocholine transport  extracellular to cytosol (G3PCt)
   Sn-Glycero-3-phosphocholine [extracellular space] <-> Sn-Glycero-3-phosphocholine [cytosol]
   Genes: GMM42158.1
   Rhea 32912, 32911; MetaNetX MNXR99874

78. O2 transport  diffusion (O2t)
   O2 [extracellular space] <-> O2 [cytosol]
   MetaNetX MNXR102090

79. Oxaloacetate transport (OAAt), EC 5.3.2.2
   Oxaloacetate [cytosol] <-> Oxaloacetate [extracellular space]
   MetaNetX MNXR102100

80. Octadecanoate C180  transport in via uniport (OCDCAt)
   Octadecanoate (n-C18:0) [extracellular space] -> Octadecanoate (n-C18:0) [cytosol]
   Rhea 39807, 39808; MetaNetX MNXR99109

81. Octadecenoate  n C181  transport in via uniport (OCDCEAt)
   Octadecenoate (n-C18:1) [extracellular space] <-> Octadecenoate (n-C18:1) [cytosol]
   Rhea 33658, 33655; MetaNetX MNXR99110

82. Octadecynoate  n C182  transport in via uniport (OCDCYAt)
   Octadecadienoate [extracellular space] <-> Octadecadienoate [cytosol]
   MetaNetX MNXR102144

83. Phenethyl acetate transport  extracellular (PHEACt)
   Phenethyl acetate [cytosol] -> Phenethyl acetate [extracellular space]
   MetaNetX MNXR102622

84. calcium(2+)  transport (CA2t), EC 3.6.3.8
   Calcium [extracellular space] <-> Calcium [cytosol]
   Genes: GMM41869.1

85. Orntithine reversible transport in via proton symport (ORNt2r)
   H+ [extracellular space] + Ornithine [extracellular space] <-> H+ [cytosol] + Ornithine [cytosol]
   Genes: GMM40400.1 or GMM39367.1 or GMM39368.1 or GMM39375.1 or GMM39522.1 or GMM39523.1 or GMM39817.1 or GMM39819.1 or GMM41903.1
   MetaNetX MNXR102224

86. Phenylacetaldehyde transport  extracellular (PACALDt)
   Phenylacetaldehyde [cytosol] <-> Phenylacetaldehyde [extracellular space]
   MetaNetX MNXR102312

87. Phosphate reversible transport via symport (PIt2r)
   H+ [extracellular space] + Phosphate [extracellular space] <-> H+ [cytosol] + Phosphate [cytosol]
   Genes: PHO84 [GMM41020.1] or PHO87 [GMM40318.1] or PHO91 [GMM41146.1]
   Rhea 29939, 29941; MetaNetX MNXR102872

88. Pantothenate reversible transport via proton symport (PNTOt2)
   H+ [extracellular space] + (R)-Pantothenate [extracellular space] <-> H+ [cytosol] + (R)-Pantothenate [cytosol]
   Genes: FEN2 [GMM40276.1]
   MetaNetX MNXR103053

89. Pyruvate exchange  diffusion (PYRt)
   Pyruvate [cytosol] -> Pyruvate [extracellular space]
   MetaNetX MNXR103384

90. Pyruvate transport in via proton symport (PYRt2)
   H+ [cytosol] + Pyruvate [cytosol] -> H+ [extracellular space] + Pyruvate [extracellular space]
   Genes: GMM43077.1
   MetaNetX MNXR103385

91. Ribose transport in via proton symporter (RIBt2)
   H+ [extracellular space] + D-Ribose [extracellular space] -> H+ [cytosol] + D-Ribose [cytosol]
   MetaNetX MNXR104037

92. Spermidine transport in via proton antiport (SPMDt3i)
   H+ [cytosol] + Spermidine [extracellular space] -> H+ [extracellular space] + Spermidine [cytosol]
   Genes: TPO1 [GMM41379.1]
   Rhea 28737, 28738; MetaNetX MNXR104497

93. Cytidine facilated transport (CYTDt)
   Cytidine [extracellular space] -> Cytidine [cytosol]
   Genes: FUN26 [GMM42608.1]

94. L proline reversible transport via proton symport (PROt2r)
   H+ [extracellular space] + L-Proline [extracellular space] <-> H+ [cytosol] + L-Proline [cytosol]
   Genes: GMM39367.1 or GMM39368.1 or GMM39375.1
   Rhea 28963, 28964; MetaNetX MNXR103211

95. Thymine reversible transport via proton antiport (THYMt3r)
   H+ [extracellular space] + Thymine [cytosol] <-> H+ [cytosol] + Thymine [extracellular space]
   MetaNetX MNXR104854

96. Thiamine transport in via proton symport (THMt2)
   H+ [extracellular space] + Thiamin [extracellular space] -> H+ [cytosol] + Thiamin [cytosol]
   Genes: THI7 [GMM39226.1]
   MetaNetX MNXR138863

97. Xanthine reversible transport (XANt)
   Xanthine [extracellular space] <-> Xanthine [cytosol]
   Genes: GMM40695.1
   MetaNetX MNXR105226

98. Xanthosine transport in via proton symport (XTSNt2)
   H+ [extracellular space] + Xanthosine [extracellular space] -> H+ [cytosol] + Xanthosine [cytosol]
   Rhea 28940, 28942; MetaNetX MNXR105246

99. Fatty acid transport (TTDCAtr)
   Tetradecanoate (n-C14:0) [extracellular space] -> Tetradecanoate (n-C14:0) [cytosol]
   MetaNetX MNXR99092

100. Urea reversible transport via proton symport  2 H (UREAt4)
   Sodium [extracellular space] + Urea [extracellular space] <-> Sodium [cytosol] + Urea [cytosol]
   Genes: DUR3 [GMM42005.1]
   MetaNetX MNXR105154

101. Putrescine transport in via proton antiport  irreversible (PTRCt3i)
   H+ [cytosol] + Putrescine [extracellular space] -> H+ [extracellular space] + Putrescine [cytosol]
   Genes: TPO1 [GMM41379.1]
   MetaNetX MNXR103341

102. Glycerol transport via channel (GLYCt)
   Glycerol [cytosol] <-> Glycerol [extracellular space]
   Genes: GMM41339.1 or GMM41338.1
   Rhea 29676, 29678; MetaNetX MNXR100343

103. Glycerol transport via symport (GLYCt2)
   Glycerol [extracellular space] + H+ [extracellular space] <-> Glycerol [cytosol] + H+ [cytosol]
   Genes: GMM42643.1
   MetaNetX MNXR100344